4_Group3_ENRICHMENT (AuReMe/MeneVal): superpathway of branched chain amino acid biosynthesis
Organism: an organism or community that the file does not name
16 reactions and 19 genes.
The model file names no subsystems; reactions are grouped by the subsystem or pathway that their identifiers have in BiGG, VMH, KEGG or MetaCyc, so a group may be only a fragment of its pathway.

reaction | equation | compartment | EC | gene rule | PMID
3-isopropylmalate dehydrogenase | (2R,3S)-3-isopropylmalate + NAD+ => NADH + (2S)-2-isopropyl-3-oxosuccinate + H+ | cytosol | - | (c3361) or (c0090) | -
2-Oxo-4-methyl-3-carboxypentanoate decarboxylation | H+ + (2S)-2-isopropyl-3-oxosuccinate => 4-methyl-2-oxopentanoate + CO2 | cytosol | - | - | -
Branched-chain amino acid aminotransferase | L-leucine + 2-oxoglutarate <=> L-glutamate + 4-methyl-2-oxopentanoate | cytosol | - | c4692 | -
Branched-chain amino acid aminotransferase | 2-oxoglutarate + L-isoleucine <=> (3S)-3-methyl-2-oxopentanoate + L-glutamate | cytosol | - | c4692 | -
Acetolactate synthase isozyme III | 2 pyruvate + H+ => CO2 + (S)-2-acetolactate | cytosol | - | (c0095) or (c4690) or (c0096) or (c4691) or (c4596) or (c4595) | -
Ketol-acid reductoisomerase | H+ + (S)-2-acetolactate + NADPH => NADP+ + (2R)-2,3-dihydroxy-3-methylbutanoate | cytosol | - | c4696 | -
Dihydroxy-acid dehydratase | (2R)-2,3-dihydroxy-3-methylbutanoate => 3-methyl-2-oxobutanoate + H2O | cytosol | - | c4693 | -
2-isopropylmalate synthase | acetyl-CoA + 3-methyl-2-oxobutanoate + H2O => (2S)-2-isopropylmalate + CoA + H+ | cytosol | - | c0091 | -
3-isopropylmalate dehydratase | H2O + 2-isopropylmaleate <=> (2S)-2-isopropylmalate | cytosol | - | (c0089) or (c0087) | -
L-serine dehydratase 1 | L-threonine => (2Z)-2-aminobut-2-enoate + H2O + H+ | cytosol | - | (c4694) or (c3875) or (c3870) or (c3365) or (c2219) | -
RXN-15121 | (2Z)-2-aminobut-2-enoate => 2-iminobutanoate | cytosol | - | - | -
RXN-15123 | 2-iminobutanoate + H2O + H+ => ammonium + 2-oxobutanoate | cytosol | - | - | -
2-aceto-2-hydroxy-butyrate synthase | 2-oxobutanoate + pyruvate + H+ => CO2 + (S)-2-aceto-2-hydroxybutanoate | cytosol | - | (c0095) or (c4690) or (c0096) or (c4691) or (c4596) or (c4595) | -
Ketol-acid reductoisomerase | NADPH + (S)-2-aceto-2-hydroxybutanoate + H+ => NADP+ + (R)-2,3-dihydroxy-3-methylpentanoate | cytosol | - | c4696 | -
2,3-Dihydroxy-3-methylvalerate dehydratase | (R)-2,3-dihydroxy-3-methylpentanoate => (3S)-3-methyl-2-oxopentanoate + H2O | cytosol | - | c4693 | -
3-isopropylmalate dehydratase | (2R,3S)-3-isopropylmalate <=> 2-isopropylmaleate + H2O | cytosol | - | (c0087) or (c0089) | -